Cardiolipin Biosynthesis CL(14:0/14:0/18:2(9Z,12Z)/20:5(5Z,8Z,11Z,14Z,17Z)) (SMP0082757, PW083775)

Organism: Caenorhabditis elegans
Category: Metabolite Pathway / Metabolic

Description
Cardiolipin (CL) is an important component of the inner mitochondrial membrane where it constitutes about 20% of the total lipid composition. It is essential for the optimal function of numerous enzymes that are involved in mitochondrial energy metabolism (Wikipedia). Cardiolipin biosynthesis occurs mainly in the mitochondria, but there also exists an alternative synthesis route for CDP-diacylglycerol that takes place in the endoplasmic reticulum. This second route may supplement this pathway. All membrane-localized enzymes are coloured dark green in the image. First, dihydroxyacetone phosphate (or glycerone phosphate) from glycolysis is used by the cytosolic enzyme glycerol-3-phosphate dehydrogenase [NAD(+)] to synthesize sn-glycerol 3-phosphate. Second, the mitochondrial outer membrane enzyme glycerol-3-phosphate acyltransferase esterifies an acyl-group to the sn-1 position of sn-glycerol 3-phosphate to form 1-acyl-sn-glycerol 3-phosphate (lysophosphatidic acid or LPA). Third, the enzyme 1-acyl-sn-glycerol-3-phosphate acyltransferase converts LPA into phosphatidic acid (PA or 1,2-diacyl-sn-glycerol 3-phosphate) by esterifying an acyl-group to the sn-2 position of the glycerol backbone. PA is then transferred to the inner mitochondrial membrane to continue cardiolipin synthesis. Fourth, magnesium-dependent phosphatidate cytidylyltransferase catalyzes the conversion of PA into CDP-diacylglycerol. Fifth, CDP-diacylglycerol--glycerol-3-phosphate 3-phosphatidyltransferase synthesizes phosphatidylglycerophosphate (PGP). Sixth, phosphatidylglycerophosphatase and protein-tyrosine phosphatase dephosphorylates PGP to form phosphatidylglycerol (PG). Last, cardiolipin synthase catalyzes the synthesis of cardiolipin by transferring a phosphatidyl group from a second CDP-diacylglycerol to PG.

Steps
1. NADH + Dihydroxyacetone phosphate + Hydrogen Ion => NAD + Glycerol 3-phosphate; enzyme: Glycerol-3-phosphate dehydrogenase [NAD(+)], cytoplasmic (gpdh-2)
2. Tetradecanoyl-CoA + Glycerol 3-phosphate => Coenzyme A + LPA(14:0/0:0); enzyme: Probable glycerol-3-phosphate acyltransferase, mitochondrial (acl-6)
3. LPA(14:0/0:0) + Tetradecanoyl-CoA => Coenzyme A + PA(14:0/14:0); enzyme: Putative 1-acyl-sn-glycerol-3-phosphate acyltransferase acl-1 (acl-1)
4. Transport: PA(14:0/14:0) [Mitochondrial Outer Membrane] => PA(14:0/14:0) [Mitochondrial Inner Membrane]
5. PA(14:0/14:0) + Cytidine triphosphate => CDP-DG(14:0/14:0) + Pyrophosphate; enzyme: Phosphatidate cytidylyltransferase (cdgs-1); EC 2.7.7.41
6. CDP-DG(14:0/14:0) + Glycerol 3-phosphate => Cytidine monophosphate + PGP(14:0/14:0); enzyme: CDP-diacylglycerol--glycerol-3-phosphate 3-phosphatidyltransferase (pgs-1); EC 2.7.8.5
7. Water + PGP(14:0/14:0) => PG(14:0/14:0) + Phosphate; enzyme: Uncharacterized protein (F13D11.3)
8. PG(14:0/14:0) + CDP-DG(18:2(9Z,12Z)/20:5(5Z,8Z,11Z,14Z,17Z)) => Cytidine monophosphate + CL(14:0/14:0/18:2(9Z,12Z)/20:5(5Z,8Z,11Z,14Z,17Z)); enzyme: Probable cardiolipin synthase (CMP-forming) (crls-1)

Linked pathways
Glycolysis via Dihydroxyacetone phosphate

Proteins
Probable glycerol-3-phosphate dehydrogenase 2 (gpdh-2, P34517); Probable cardiolipin synthase (CMP-forming) (crls-1, O01916); Uncharacterized protein (F13D11.3, Q19388); CDP-diacylglycerol--glycerol-3-phosphate 3-phosphatidyltransferase (pgs-1, Q9BL79); Phosphatidate cytidylyltransferase (cdgs-1, P53439); Putative 1-acyl-sn-glycerol-3-phosphate acyltransferase acl-1 (acl-1, Q93841); Probable glycerol-3-phosphate acyltransferase, mitochondrial (acl-6, Q22949)

Metabolites
CDP-DG(14:0/14:0); CDP-DG(18:2(9Z,12Z)/20:5(5Z,8Z,11Z,14Z,17Z)); CL(14:0/14:0/18:2(9Z,12Z)/20:5(5Z,8Z,11Z,14Z,17Z)); Coenzyme A; Cytidine monophosphate; Cytidine triphosphate; Dihydroxyacetone phosphate; Glycerol 3-phosphate; Hydrogen Ion; LPA(14:0/0:0); NAD; NADH; PA(14:0/14:0); PG(14:0/14:0); PGP(14:0/14:0); Phosphate; Pyrophosphate; Tetradecanoyl-CoA; Water

References
PMID 22409430, PMID 28978773, PMID 26121959, PMID 7906398, PMID 9851916, PMID 24449268